Glycine, serine and threonine metabolism in Slackia heliotrinireducens
Subsystem of 84110.0 (lanl/friendlyNets), a genome-scale metabolic model of Slackia heliotrinireducens. It holds 19 reactions and 18 genes.
The model file names no subsystems; reactions are grouped by the subsystem or pathway that their identifiers have in BiGG, VMH, KEGG or MetaCyc, so a group may be only a fragment of its pathway.

1. ATP:L-aspartate 4-phosphotransferase, EC 2.7.2.4
   ATP + L-Aspartate <=> 4-Phospho-L-aspartate + ADP  (cytosol)
   Genes: VEH01158.1

2. L-Aspartate-4-semialdehyde:NADP+ oxidoreductase (phosphorylating), EC 1.2.1.11
   NADPH + H+ + 4-Phospho-L-aspartate => NADP + Phosphate + L-Aspartate4-semialdehyde  (cytosol)
   Genes: VEH01156.1

3. L-Homoserine:NAD+ oxidoreductase, EC 1.1.1.3
   L-Homoserine + NAD <=> NADH + H+ + L-Aspartate4-semialdehyde  (cytosol)
   Genes: VEH03136.1

4. L-Homoserine:NADP+ oxidoreductase, EC 1.1.1.3
   NADP + L-Homoserine <=> NADPH + H+ + L-Aspartate4-semialdehyde  (cytosol)
   Genes: VEH03136.1

5. ATP:(R)-glycerate 3-phosphotransferase, EC 2.7.1.31
   Glycerate + ATP => 3-Phosphoglycerate + ADP + H+  (cytosol)
   Genes: VEH02754.1

6. 3-Phospho-D-glycerate:NAD+ 2-oxidoreductase, EC 1.1.1.95
   NAD + 3-Phosphoglycerate <=> 3-Phosphonooxypyruvate + NADH + H+  (cytosol)
   Genes: VEH00655.1 or VEH03497.1

7. 3-Phosphoserine:2-oxoglutarate aminotransferase, EC 2.6.1.52
   2-Oxoglutarate + phosphoserine <=> L-Glutamate + 3-Phosphonooxypyruvate  (cytosol)
   Genes: VEH03499.1

8. ATP:L-homoserine O-phosphotransferase, EC 2.7.1.39
   ATP + L-Homoserine => O-Phospho-L-homoserine + ADP + H+  (cytosol)
   Genes: VEH01162.1 or VEH02767.1

9. O-phospho-L-homoserine phosphate-lyase (adding water;L-threonine-forming), EC 4.2.3.1, 4.2.99.2
   H2O + O-Phospho-L-homoserine => Phosphate + L-Threonine  (cytosol)
   Genes: VEH01160.1

10. L-threonine acetaldehyde-lyase (glycine-forming), EC 4.1.2.5
   L-Threonine <=> Glycine + Acetaldehyde  (cytosol)
   Genes: VEG99633.1

11. 5,10-Methylenetetrahydrofolate:glycine hydroxymethyltransferase, EC 2.1.2.1
   H2O + Glycine + 5-10-Methylenetetrahydrofolate <=> Tetrahydrofolate + L-Serine  (cytosol)
   Genes: VEH02226.1

12. L-serine ammonia-lyase, EC 4.2.1.13, 4.3.1.17, 4.3.1.19
   L-Serine => NH3 + Pyruvate  (cytosol)
   Genes: VEH01210.1 and VEH01210.1

13. L-serine hydro-lyase (adding homocysteine; L-cystathionine-forming), EC 4.2.1.22
   L-Serine + Homocysteine => H2O + (2R)-2-azaniumyl-4-{[(2R)-2-azaniumyl-2-carboxylatoethyl]sulfanyl}butanoate  (cytosol)

14. CYSTAGLY-RXN
   H2O + (2R)-2-azaniumyl-4-{[(2R)-2-azaniumyl-2-carboxylatoethyl]sulfanyl}butanoate => NH3 + L-Cysteine + 2-Oxobutyrate  (cytosol)

15. S-aminomethyldihydrolipoylprotein:(6S)-tetrahydrofolate aminomethyltransferase (ammonia-forming), EC 2.1.2.10
   S-Aminomethyldihydrolipoylprotein + Tetrahydrofolate => NH3 + 5-10-Methylenetetrahydrofolate + Dihydrolipolprotein  (cytosol)
   Genes: VEH02866.1

16. dihydrolipoylprotein:NAD+ oxidoreductase, EC 1.8.1.4
   NAD + Dihydrolipolprotein <=> NADH + Lipoylprotein + H+  (cytosol)
   Genes: VEH00723.1

17. L-Allothreonine acetaldehyde-lyase, EC 4.1.2.48, 4.1.2.49, 4.1.2.5
   L-Allothreonine <=> Glycine + Acetaldehyde  (cytosol)
   Genes: VEG99633.1

18. O-phospho-L-serine phosphohydrolase, EC 3.1.3.3
   phosphoserine + H2O => Phosphate + L-Serine  (cytosol)
   Genes: VEH02767.1 or VEH00530.1

19. choline dehydrogenase, EC 1.1.1.1
   Choline + NAD <=> Betaine aldehyde + NADH + H+  (cytosol)
   Genes: VEG98606.1 or VEH03566.1

Genes: VEH01210.1, VEH00723.1, VEH01158.1, VEH02754.1, VEH02226.1, VEH03136.1, VEH01156.1, VEH01162.1, VEH02767.1, VEH00530.1, VEH01160.1, VEH00655.1, VEH03497.1, VEH02866.1, VEG99633.1, VEG98606.1, VEH03566.1, VEH03499.1